# Quorum sensing - Psychrobacter sp. SC65A.3
KEGG pathway psye02024
Organism: Psychrobacter sp. SC65A.3 (Prokaryotes > Bacteria > other Gammaproteobacteria > Psychrobacter)
Genes are placed on KEGG's reference pathway by orthology. The organism may not use every step.
Only part of this genome's gene assignments is listed here.
Class: Cellular Processes > Cellular community - prokaryotes

## Genes
* secG (SC65A3_02490): preprotein translocase subunit SecG [K03075]
